Starch and sucrose metabolism in Caulobacter segnis (strain ATCC 21756 / DSM 7131 / JCM 7823 / NBRC 15250 / LMG 17158 / TK0059)
Subsystem of Path2Models BMID000000141925, a genome-scale metabolic model of Caulobacter segnis (strain ATCC 21756 / DSM 7131 / JCM 7823 / NBRC 15250 / LMG 17158 / TK0059). It holds 23 reactions and 37 genes.
The model assigns no subsystems; reactions are grouped by the KEGG pathway of their KEGG reaction, so a group may be only a fragment of its pathway. Arrows are two-way because the pipeline did not curate directions.

1. alpha-D-Glucose 6-phosphate ketol-isomerase (MNXR35757_i), EC 5.3.1.9
   beta-D-fructofuranose 6-phosphate(2-) <=> alpha-D-glucose 6-phosphate(2-)  (intracellular)
   Genes: Cseg_3932 or MetaCyc_GHVG_3987_MONOMER
   KEGG R02740

2. alpha-D-Glucose 1-phosphate 1,6-phosphomutase (MNXR34277_i), EC 5.4.2.10, 5.4.2.2, 5.4.2.5, 5.4.2.6, 5.4.2.8
   alpha-D-glucose 6-phosphate(2-) <=> alpha-D-glucose 1-phosphate(2-)  (intracellular)
   Genes: Cseg_0080 or Cseg_2915 or MetaCyc_GHVG_81_MONOMER
   KEGG R00959

3. UTP:alpha-D-glucose-1-phosphate uridylyltransferase (MNXR37123_i), EC 2.7.7.9
   H(+) + diphosphate(3-) + UDP-D-glucose(2-) <=> H(+) + UTP (3-) + alpha-D-glucose 1-phosphate(2-)  (intracellular)
   Genes: Cseg_4126
   KEGG R00289

4. ATP:alpha-D-glucose 6-phosphotransferase (MNXR14890_i), EC 2.7.1.1, 2.7.1.2
   H(+) + alpha-D-glucose 6-phosphate(2-) + ADP <=> ATP + alpha-D-glucose  (intracellular)
   Genes: Cseg_1376 or Cseg_3984
   KEGG R01786

5. sucrose alpha-glucohydrolase (MNXR11052_i), EC 3.2.1.20, 3.2.1.21, 3.2.1.22, 3.2.1.26, 3.2.1.48
   sucrose + H2O <=> beta-D-fructofuranose + alpha-D-glucose  (intracellular)
   Genes: Cseg_1824 or Cseg_2939 or Cseg_3290
   KEGG R00802, R06088

6. D-Glucoside glucohydrolase (MNXR59493_i), EC 3.2.1.21
   H2O + D-glucoside <=> a primary alcohol + alpha-D-glucose  (intracellular)
   Genes: Cseg_1234 or Cseg_1284 or Cseg_2004 or Cseg_2441 or Cseg_2442 or Cseg_3542 or Cseg_3736
   KEGG R03527

7. 1,4-alpha-D-Glucan glucohydrolase (MNXR14893_i), EC 3.2.1.10, 3.2.1.3
   starch + H2O <=> starch + alpha-D-glucose  (intracellular)
   Genes: Cseg_2936
   KEGG R01790, R01791

8. maltose glucohydrolase (MNXR14508_i), EC 3.2.1.20
   maltose + H2O <=> 2 alpha-D-glucose  (intracellular)
   Genes: Cseg_1824 or Cseg_2939 or Cseg_3290
   KEGG R00028, R06084

9. alpha-D-Glucose 6-phosphate phosphohydrolase (MNXR14892_i), EC 3.1.3.9
   H2O + alpha-D-glucose 6-phosphate(2-) <=> phosphate + alpha-D-glucose  (intracellular)
   Genes: Cseg_1376 or Cseg_3984
   KEGG R01788

10. ATP:D-fructose 6-phosphotransferase (MNXR35952_i), EC 2.7.1.1, 2.7.1.4
   H(+) + ADP + beta-D-fructofuranose 6-phosphate(2-) <=> beta-D-fructofuranose + ATP  (intracellular)
   Genes: Cseg_0477 or Cseg_2799
   KEGG R00760, R00867

11. UDPglucose:D-glucose-6-phosphate 1-alpha-D-glucosyltransferase (MNXR59394_i), EC 2.4.1.15
   H(+) + UDP + alpha,alpha-trehalose 6-phosphate(2-) <=> alpha-D-glucose 6-phosphate(2-) + UDP-D-glucose(2-)  (intracellular)
   Genes: Cseg_1575 or MetaCyc_GHVG_1598_MONOMER
   KEGG R02737, R06226

12. UDP-glucose:NAD+ 6-oxidoreductase (MNXR24865_i), EC 1.1.1.22
   H2O + UDP-D-glucose(2-) + 2 NAD(+) <=> 3 H(+) + 2 NADH(2-) + UDP-alpha-D-glucuronate(3-)  (intracellular)
   Genes: Cseg_0087 or Cseg_0502 or MetaCyc_GHVG_88_MONOMER or MetaCyc_GHVG_511_MONOMER
   KEGG R00286

13. UDP-glucuronate 4-epimerase (MNXR5459_i), EC 5.1.3.6
   UDP-alpha-D-galacturonate <=> UDP-alpha-D-glucuronate(3-)  (intracellular)
   Genes: Cseg_0088
   KEGG R01385

14. UDP-glucose:glycogen 4-alpha-D-glucosyltransferase (MNXR59419_i), EC 2.4.1.12
   UDP + Cellulose <=> UDP-D-glucose(2-) + Cellulose  (intracellular)
   Genes: Cseg_3479
   KEGG R02889, R06023

15. 1,4-beta-D-Glucan glucohydrolase (MNXR35780_i), EC 3.2.1.21
   H2O + Cellulose <=> beta-D-glucose + Cellulose  (intracellular)
   Genes: Cseg_1234 or Cseg_1284 or Cseg_2004 or Cseg_2441 or Cseg_2442 or Cseg_3542 or Cseg_3736
   KEGG R02887, R06077

16. cellobiose glucohydrolase (MNXR14507_i), EC 3.2.1.21
   H2O + cellobiose <=> 2 beta-D-glucose  (intracellular)
   Genes: Cseg_1234 or Cseg_1284 or Cseg_2004 or Cseg_2441 or Cseg_2442 or Cseg_3542 or Cseg_3736
   KEGG R00026

17. 1,4-(1,3;1,4)-beta-D-Glucan 4-glucanohydrolase (MNXR35779_i), EC 3.2.1.4, 3.2.1.91
   H2O + Cellulose <=> cellobiose + Cellulose  (intracellular)
   Genes: Cseg_2049 or Cseg_3476
   KEGG R02886

18. Pectin pectylhydrolase (MNXR35715_i), EC 3.1.1.11
   H2O + a pectin <=> methanol + Pectate  (intracellular)
   Genes: Cseg_0494
   KEGG R02362, R06250

19. Trehalose-6-phosphate phosphohydrolase (MNXR5121_i), EC 3.1.3.12
   H2O + alpha,alpha-trehalose 6-phosphate(2-) <=> alpha,alpha-trehalose + phosphate  (intracellular)
   Genes: Cseg_1576 or MetaCyc_GHVG_1599_MONOMER
   KEGG R02778, R06228

20. 1,4-alpha-D-Glucan:1,4-alpha-D-glucan 4-alpha-D-glycosyltransferase (MNXR59801_i), EC 2.4.1.25
   maltose <=> D-glucopyranose + linear maltodextrin  (intracellular)
   Genes: Cseg_1824 or Cseg_2939 or Cseg_3290
   KEGG R05196, R06069

21. Sucrose:2,1-beta-D-fructan 1-beta-D-fructosyltransferase (MNXR36154_i), EC 2.4.1.10
   sucrose + Levan <=> D-glucopyranose + Levan  (intracellular)
   Genes: Cseg_0465
   KEGG R05140, R06079

22. beta-D-Glucose 1-phosphate 1,6-phosphomutase (MNXR6562_i), EC 5.4.2.6
   beta-D-glucose 1-phosphate(2-) <=> beta-D-glucose 6-phosphate(2-)  (intracellular)
   KEGG R02728

23. D-xylose xylohydrolase (MNXR14817_i), EC 3.2.1.37
   H2O + 1,4-beta-D-Xylan <=> D-xylose + 1,4-beta-D-Xylan  (intracellular)
   Genes: Cseg_0977 or Cseg_3311
   KEGG R01433, R06203